Pathway: Metabolic pathways - Capnocytophaga sp. H4358 (part 3 of 5)
KEGG pathway caph01100
Organism: Capnocytophaga sp. H4358 (Prokaryotes > Bacteria > Bacteroidota > Capnocytophaga)
The steps and any description are KEGG's general ones. This genome's genes are matched to them by orthology.

Menaquinone biosynthesis, chorismate (+ polyprenyl-PP) => menaquinol (module M00116, partly present):
Step 5: 2-Succinylbenzoate <=> 2-Succinylbenzoyl-CoA. ATP + 2-Succinylbenzoate + CoA <=> AMP + Diphosphate + 2-Succinylbenzoyl-CoA (R04030, EC 6.2.1.26). Catalysed by o-succinylbenzoate---CoA ligase: CGC49_01420.
Step 6: 2-Succinylbenzoyl-CoA <=> 1,4-Dihydroxy-2-naphthoyl-CoA. 2-Succinylbenzoyl-CoA <=> 1,4-Dihydroxy-2-naphthoyl-CoA + H2O (R07263, EC 4.1.3.36). Catalysed by naphthoate synthase: CGC49_09150.
Step 7: 1,4-Dihydroxy-2-naphthoyl-CoA <=> 1,4-Dihydroxy-2-naphthoate. 1,4-Dihydroxy-2-naphthoyl-CoA + H2O <=> 1,4-Dihydroxy-2-naphthoate + CoA (R07262, EC 3.1.2.28). Catalysed by 1,4-dihydroxy-2-naphthoyl-CoA hydrolase: CGC49_02595.
Step 8: 1,4-Dihydroxy-2-naphthoate + all-trans-Polyprenyl diphosphate <=> Demethylmenaquinol. all-trans-Polyprenyl diphosphate + 1,4-Dihydroxy-2-naphthoate <=> Demethylmenaquinol + Diphosphate + CO2 (R10757, EC 2.5.1.74). Catalysed by 1,4-dihydroxy-2-naphthoate polyprenyltransferase: CGC49_07655.
Step 9: Demethylmenaquinol <=> Menaquinol. Demethylmenaquinol + S-Adenosyl-L-methionine <=> Menaquinol + S-Adenosyl-L-homocysteine (R09736, EC 2.1.1.163). Catalysed by demethylmenaquinone methyltransferase / 2-methoxy-6-polyprenyl-1,4-benzoquinol methylase: CGC49_08310.

Methionine biosynthesis, aspartate => homoserine => methionine (module M00017, partly present):
Step 1: L-Aspartate <=> 4-Phospho-L-aspartate. Reaction R00480 (CGC49_06745, CGC49_03805), as in step 1 of module M00016.
Step 2: 4-Phospho-L-aspartate <=> L-Aspartate 4-semialdehyde. Reaction R02291 (CGC49_05005), as in step 2 of module M00016.
Step 3: L-Aspartate 4-semialdehyde <=> L-Homoserine. L-Homoserine + NAD+ <=> L-Aspartate 4-semialdehyde + NADH + H+ (R01773, EC 1.1.1.3). Catalysed by bifunctional aspartokinase / homoserine dehydrogenase 1: CGC49_03805. Alternatively: L-Homoserine + NADP+ <=> L-Aspartate 4-semialdehyde + NADPH + H+ (R01775, EC 1.1.1.3). Catalysed by bifunctional aspartokinase / homoserine dehydrogenase 1: CGC49_03805.
Step 4: L-Homoserine <=> O-Succinyl-L-homoserine. Succinyl-CoA + L-Homoserine <=> CoA + O-Succinyl-L-homoserine (R01777, EC 2.3.1.46). Catalysed by homoserine O-acetyltransferase/O-succinyltransferase: CGC49_03810.
Step 5: O-Succinyl-L-homoserine <=> L-Cystathionine. Reaction R03260. No gene is listed for this step.
Step 6: From the product of step 3: L-Homoserine <=> O-Phospho-L-homoserine. Reaction R01771. No gene is listed for this step.
Step 7: O-Phospho-L-homoserine <=> L-Cystathionine. Reaction R13363. No gene is listed for this step.
Step 8: L-Cystathionine <=> L-Homocysteine. L-Cystathionine + H2O <=> L-Homocysteine + Ammonia + Pyruvate (R01286, EC 4.4.1.13). Catalysed by cysteine-S-conjugate beta-lyase: CGC49_09285.
Step 9: L-Homocysteine <=> L-Methionine. 5-Methyltetrahydropteroyltri-L-glutamate + L-Homocysteine <=> Tetrahydropteroyltri-L-glutamate + L-Methionine (R04405, EC 2.1.1.14). Catalysed by 5-methyltetrahydropteroyltriglutamate--homocysteine methyltransferase: CGC49_01905.

De novo pyrimidine biosynthesis, glutamine (+ PRPP) => UMP (module M00051, partly present):
Step 1: L-Glutamine <=> Carbamoyl phosphate. 2 ATP + L-Glutamine + HCO3- + H2O <=> 2 ADP + Orthophosphate + L-Glutamate + Carbamoyl phosphate (R00575, EC 6.3.5.5). Catalysed by carbamoyl-phosphate synthase large subunit: CGC49_09950; carbamoyl-phosphate synthase small subunit: CGC49_10020.
Step 2: Carbamoyl phosphate <=> N-Carbamoyl-L-aspartate. Carbamoyl phosphate + L-Aspartate <=> Orthophosphate + N-Carbamoyl-L-aspartate (R01397, EC 2.1.3.2). Catalysed by aspartate carbamoyltransferase catalytic subunit: CGC49_08610.
Step 3: N-Carbamoyl-L-aspartate <=> (S)-Dihydroorotate. (S)-Dihydroorotate + H2O <=> N-Carbamoyl-L-aspartate (R01993, EC 3.5.2.3). Catalysed by dihydroorotase: CGC49_00260, CGC49_08440.
Step 4: (S)-Dihydroorotate <=> Orotate. (S)-Dihydroorotate + Quinone <=> Orotate + Hydroquinone (R01868, EC 1.3.5.2). Catalysed by dihydroorotate dehydrogenase: CGC49_00940.
Step 5: Orotate + 5-Phospho-alpha-D-ribose 1-diphosphate <=> Orotidine 5'-phosphate. Orotidine 5'-phosphate + Diphosphate <=> Orotate + 5-Phospho-alpha-D-ribose 1-diphosphate (R01870, EC 2.4.2.10). Catalysed by orotate phosphoribosyltransferase: CGC49_01115.
Step 6: Orotidine 5'-phosphate <=> UMP. Orotidine 5'-phosphate <=> UMP + CO2 (R00965, EC 4.1.1.23). Catalysed by orotidine-5'-phosphate decarboxylase: pyrF (CGC49_08590).

Pimeloyl-ACP biosynthesis, BioC-BioH pathway, malonyl-ACP => pimeloyl-ACP (module M00572, partly present):
Step 1: Malonyl-[acyl-carrier protein] <=> Malonyl-[acp] methyl ester. Reaction R09543. No gene is listed for this step.
Step 2: Malonyl-[acp] methyl ester <=> 3-Ketoglutaryl-[acp] methyl ester. Malonyl-[acp] methyl ester + Malonyl-[acyl-carrier protein] <=> 3-Ketoglutaryl-[acp] methyl ester + CO2 + Acyl-carrier protein (R10115, EC 2.3.1.179). Catalysed by 3-oxoacyl-[acyl-carrier-protein] synthase II: CGC49_03205, fabF.
Step 3: 3-Ketoglutaryl-[acp] methyl ester <=> 3-Hydroxyglutaryl-[acp] methyl ester. 3-Ketoglutaryl-[acp] methyl ester + NADPH + H+ <=> 3-Hydroxyglutaryl-[acp] methyl ester + NADP+ (R10116, EC 1.1.1.100). Catalysed by 3-oxoacyl-[acyl-carrier protein] reductase: fabG.
Step 4: 3-Hydroxyglutaryl-[acp] methyl ester <=> Enoylglutaryl-[acp] methyl ester. Reaction R10117. No gene is listed for this step.
Step 5: Enoylglutaryl-[acp] methyl ester <=> Glutaryl-[acp] methyl ester. Enoylglutaryl-[acp] methyl ester + NADPH + H+ <=> Glutaryl-[acp] methyl ester + NADP+ (R10118, EC 1.3.1.10). Catalysed by enoyl-[acyl-carrier protein] reductase I: CGC49_08515.
Step 6: Glutaryl-[acp] methyl ester <=> 3-Ketopimeloyl-[acp] methyl ester. Glutaryl-[acp] methyl ester + Malonyl-[acyl-carrier protein] <=> 3-Ketopimeloyl-[acp] methyl ester + CO2 + Acyl-carrier protein (R10119, EC 2.3.1.179). Catalysed by 3-oxoacyl-[acyl-carrier-protein] synthase II: CGC49_03205, fabF.
Step 7: 3-Ketopimeloyl-[acp] methyl ester <=> 3-Hydroxypimeloyl-[acp] methyl ester. 3-Ketopimeloyl-[acp] methyl ester + NADPH + H+ <=> 3-Hydroxypimeloyl-[acp] methyl ester + NADP+ (R10120, EC 1.1.1.100). Catalysed by 3-oxoacyl-[acyl-carrier protein] reductase: fabG.
Step 8: 3-Hydroxypimeloyl-[acp] methyl ester <=> Enoylpimeloyl-[acp] methyl ester. Reaction R10121. No gene is listed for this step.
Step 9: Enoylpimeloyl-[acp] methyl ester <=> Pimeloyl-[acyl-carrier protein] methyl ester. Enoylpimeloyl-[acp] methyl ester + NADPH + H+ <=> Pimeloyl-[acyl-carrier protein] methyl ester + NADP+ (R10122, EC 1.3.1.10). Catalysed by enoyl-[acyl-carrier protein] reductase I: CGC49_08515.
Step 10: Pimeloyl-[acyl-carrier protein] methyl ester <=> Pimeloyl-[acyl-carrier protein]. Reaction R09725. No gene is listed for this step.

PreQ1 biosynthesis, GTP => 7-Aminomethyl-7-deazaguanine (module M00988, partly present):
Step 1: GTP <=> Formamidopyrimidine nucleoside triphosphate. Reaction R00428 (CGC49_03770), as in step 1 of module M00126.
Step 2: Formamidopyrimidine nucleoside triphosphate <=> 2,5-Diaminopyrimidine nucleoside triphosphate. Reaction R05046 (CGC49_03770), as in step 2 of module M00126.
Step 3: 2,5-Diaminopyrimidine nucleoside triphosphate <=> 2,5-Diamino-6-(5'-triphosphoryl-3',4'-trihydroxy-2'-oxopentyl)-amino-4-oxopyrimidine. Reaction R05048 (CGC49_03770), as in step 3 of module M00126.
Step 4: 2,5-Diamino-6-(5'-triphosphoryl-3',4'-trihydroxy-2'-oxopentyl)-amino-4-oxopyrimidine <=> 7,8-Dihydroneopterin 3'-triphosphate. Reaction R04639 (CGC49_03770), as in step 4 of module M00126.
Step 5: 7,8-Dihydroneopterin 3'-triphosphate <=> 6-Carboxy-5,6,7,8-tetrahydropterin. 7,8-Dihydroneopterin 3'-triphosphate + H2O <=> 6-Carboxy-5,6,7,8-tetrahydropterin + Acetaldehyde + Triphosphate (R09959, EC 4.1.2.50). Catalysed by 6-pyruvoyltetrahydropterin/6-carboxytetrahydropterin synthase: CGC49_07310.
Step 6: 6-Carboxy-5,6,7,8-tetrahydropterin <=> 7-Carboxy-7-carbaguanine. 6-Carboxy-5,6,7,8-tetrahydropterin <=> 7-Carboxy-7-carbaguanine + Ammonia (R10002, EC 4.3.99.3). Catalysed by 7-carboxy-7-deazaguanine synthase: CGC49_11035.
Step 7: 7-Carboxy-7-carbaguanine <=> 7-Cyano-7-carbaguanine. Reaction R09978. No gene is listed for this step.
Step 8: 7-Cyano-7-carbaguanine <=> 7-Aminomethyl-7-carbaguanine. Reaction R07605. No gene is listed for this step.

Shikimate pathway, phosphoenolpyruvate + erythrose-4P => chorismate (module M00022, partly present):
Step 1: Phosphoenolpyruvate + D-Erythrose 4-phosphate <=> 2-Dehydro-3-deoxy-D-arabino-heptonate 7-phosphate. Reaction R01826. No gene is listed for this step.
Step 2: 2-Dehydro-3-deoxy-D-arabino-heptonate 7-phosphate <=> 3-Dehydroquinate. 2-Dehydro-3-deoxy-D-arabino-heptonate 7-phosphate <=> 3-Dehydroquinate + Orthophosphate (R03083, EC 4.2.3.4). Catalysed by 3-dehydroquinate synthase: aroB (CGC49_10785).
Step 3: 3-Dehydroquinate <=> 3-Dehydroshikimate. 3-Dehydroquinate <=> 3-Dehydroshikimate + H2O (R03084, EC 4.2.1.10). Catalysed by 3-dehydroquinate dehydratase II: aroQ (CGC49_01025).
Step 4: 3-Dehydroshikimate <=> Shikimate. Reaction R02413. No gene is listed for this step.
Step 5: Shikimate <=> Shikimate 3-phosphate. ATP + Shikimate <=> ADP + Shikimate 3-phosphate (R02412, EC 2.7.1.71). Catalysed by shikimate kinase: CGC49_10590.
Step 6: Shikimate 3-phosphate <=> 5-O-(1-Carboxyvinyl)-3-phosphoshikimate. Phosphoenolpyruvate + Shikimate 3-phosphate <=> Orthophosphate + 5-O-(1-Carboxyvinyl)-3-phosphoshikimate (R03460, EC 2.5.1.19). Catalysed by 3-phosphoshikimate 1-carboxyvinyltransferase: CGC49_06830.
Step 7: 5-O-(1-Carboxyvinyl)-3-phosphoshikimate <=> Chorismate. 5-O-(1-Carboxyvinyl)-3-phosphoshikimate <=> Chorismate + Orthophosphate (R01714, EC 4.2.3.5). Catalysed by chorismate synthase: CGC49_01280.

Pyrimidine deoxyribonucleotide biosynthesis, UDP => dTTP (module M00938, partly present):
Step 1: UDP <=> dUDP. Reaction R02018 (CGC49_00910, CGC49_01845), as in step 7 of module M00053.
Step 2: dUDP <=> dUTP. Reaction R02331 (CGC49_07715), as in step 8 of module M00053.
Step 3: dUTP <=> dUMP. dUTP + H2O <=> dUMP + Diphosphate (R02100, EC 3.6.1.23). Catalysed by dUTP diphosphatase: CGC49_05900.
Step 4: dUMP <=> dTMP. dUMP + 5,10-Methylenetetrahydrofolate <=> Dihydrofolate + dTMP (R02101, EC 2.1.1.45). Catalysed by thymidylate synthase: CGC49_08395.
Step 5: dTMP <=> dTDP. Reaction R02094. No gene is listed for this step.
Step 6: dTDP <=> dTTP. ATP + dTDP <=> ADP + dTTP (R02093, EC 2.7.4.6). Catalysed by nucleoside-diphosphate kinase: CGC49_07715.

Pantothenate biosynthesis, valine/L-aspartate => pantothenate (module M00119, partly present):
Step 1: L-Valine <=> 3-Methyl-2-oxobutanoic acid. Reaction R01214 (CGC49_09910, CGC49_10450), as in step 5 of module M00019.
Step 2: 3-Methyl-2-oxobutanoic acid <=> 2-Dehydropantoate. 5,10-Methylenetetrahydrofolate + 3-Methyl-2-oxobutanoic acid + H2O <=> Tetrahydrofolate + 2-Dehydropantoate (R01226, EC 2.1.2.11). Catalysed by 3-methyl-2-oxobutanoate hydroxymethyltransferase: panB (CGC49_00880).
Step 3: 2-Dehydropantoate <=> (R)-Pantoate. Reaction R02472. No gene is listed for this step.
Step 4: New starting compound: L-Aspartate <=> beta-Alanine. L-Aspartate <=> beta-Alanine + CO2 (R00489, EC 4.1.1.11). Catalysed by aspartate 1-decarboxylase: CGC49_00710.
Step 5: (R)-Pantoate + beta-Alanine <=> Pantothenate. ATP + (R)-Pantoate + beta-Alanine <=> AMP + Diphosphate + Pantothenate (R02473, EC 6.3.2.1). Catalysed by pantoate--beta-alanine ligase: CGC49_01835.

Phenylalanine biosynthesis, chorismate => phenylpyruvate => phenylalanine (module M00024, partly present):
Step 1: Chorismate <=> Prephenate (R01715, EC 5.4.99.5). Catalysed by chorismate mutase: CGC49_09000.
Step 2: Prephenate <=> Phenylpyruvate. Prephenate <=> Phenylpyruvate + H2O + CO2 (R01373, EC 4.2.1.51). Catalysed by prephenate dehydratase: CGC49_04105.
Step 3: Phenylpyruvate <=> L-Phenylalanine. L-Phenylalanine + 2-Oxoglutarate <=> Phenylpyruvate + L-Glutamate (R00694, EC 2.6.1.1). Catalysed by aspartate aminotransferase: CGC49_10365, CGC49_10420.

Tyrosine biosynthesis, chorismate => HPP => tyrosine (module M00025, partly present):
Step 1: Chorismate <=> Prephenate. Reaction R01715 (CGC49_09000), as in step 1 of module M00024.
Step 2: Prephenate <=> 3-(4-Hydroxyphenyl)pyruvate. Prephenate + NAD+ <=> 3-(4-Hydroxyphenyl)pyruvate + CO2 + NADH + H+ (R01728, EC 1.3.1.12). Catalysed by prephenate dehydrogenase: CGC49_04100.
Step 3: 3-(4-Hydroxyphenyl)pyruvate <=> L-Tyrosine. L-Tyrosine + 2-Oxoglutarate <=> 3-(4-Hydroxyphenyl)pyruvate + L-Glutamate (R00734, EC 2.6.1.1). Catalysed by aspartate aminotransferase: CGC49_10365, CGC49_10420.

Methionine degradation (module M00035, partly present):
Step 1: L-Methionine <=> S-Adenosyl-L-methionine. Orthophosphate + Diphosphate + S-Adenosyl-L-methionine <=> ATP + L-Methionine + H2O (R00177, EC 2.5.1.6). Catalysed by S-adenosylmethionine synthetase: CGC49_10640.
Step 2: S-Adenosyl-L-methionine <=> S-Adenosyl-L-homocysteine. S-Adenosyl-L-methionine + DNA cytosine <=> S-Adenosyl-L-homocysteine + 5-Methylcytosine in DNA (R04858, EC 2.1.1.37). Catalysed by DNA (cytosine-5)-methyltransferase 1: CGC49_09840.
Step 3: S-Adenosyl-L-homocysteine <=> L-Homocysteine. Reaction R00192. No gene is listed for this step.
Step 4: L-Serine + L-Homocysteine <=> L-Cystathionine. L-Serine + L-Homocysteine <=> L-Cystathionine + H2O (R01290, EC 4.2.1.22). Catalysed by cystathionine beta-synthase: CGC49_04690.

Polyamine biosynthesis, arginine => agmatine => putrescine => spermidine (module M00133, partly present):
Step 1: L-Arginine <=> Agmatine. L-Arginine <=> Agmatine + CO2 (R00566, EC 4.1.1.19). Catalysed by arginine decarboxylase: CGC49_00915.
Step 2: Agmatine <=> Putrescine. Agmatine + H2O <=> Putrescine + Urea (R01157, EC 3.5.3.11). Catalysed by agmatinase: speB (CGC49_02600).
Step 3: New starting compound: S-Adenosyl-L-methionine <=> S-Adenosylmethioninamine. Reaction R00178. No gene is listed for this step.
Step 4: S-Adenosylmethioninamine + Putrescine <=> Spermidine. S-Adenosylmethioninamine + Putrescine <=> 5'-Methylthioadenosine + Spermidine (R01920, EC 2.5.1.16). Catalysed by spermidine synthase: CGC49_07860.

C4-dicarboxylic acid cycle, phosphoenolpyruvate carboxykinase type (module M00170, partly present):
Step 1: Phosphoenolpyruvate <=> Oxaloacetate. Orthophosphate + Oxaloacetate <=> H2O + Phosphoenolpyruvate + CO2 (R00345, EC 4.1.1.31). Catalysed by phosphoenolpyruvate carboxylase: CGC49_04545.
Step 2: Oxaloacetate <=> L-Aspartate. L-Aspartate + 2-Oxoglutarate <=> Oxaloacetate + L-Glutamate (R00355, EC 2.6.1.1). Catalysed by aspartate aminotransferase: CGC49_10365, CGC49_10420.
Step 3: L-Aspartate <=> Oxaloacetate. Reaction R00355 (CGC49_10365, CGC49_10420), as in step 2 of module M00170.
Step 4: Oxaloacetate <=> Phosphoenolpyruvate. Reaction R00341 (pckA), as in step 1 of module M00003.

Galactose degradation, Leloir pathway, galactose => alpha-D-glucose-1P (module M00632, partly present):
Step 1: D-Galactose <=> alpha-D-Galactose (R10619, EC 5.1.3.3). Catalysed by aldose 1-epimerase: CGC49_00700.
Step 2: alpha-D-Galactose <=> alpha-D-Galactose 1-phosphate. ATP + alpha-D-Galactose <=> ADP + alpha-D-Galactose 1-phosphate (R01092, EC 2.7.1.6). Catalysed by galactokinase: CGC49_01525.
Step 3: alpha-D-Galactose 1-phosphate + UDP-glucose <=> UDP-alpha-D-galactose + D-Glucose 1-phosphate. Reaction R00955. No gene is listed for this step.
Step 4: UDP-alpha-D-galactose <=> UDP-glucose. UDP-glucose <=> UDP-alpha-D-galactose (R00291, EC 5.1.3.2). Catalysed by UDP-glucose 4-epimerase: CGC49_04000, galE (CGC49_05175).

Cysteine biosynthesis, methionine => cysteine (module M00609, partly present):
Step 1: L-Methionine <=> S-Adenosyl-L-methionine. Reaction R00177 (CGC49_10640), as in step 1 of module M00035.
Step 2: S-Adenosyl-L-methionine <=> S-Adenosyl-L-homocysteine. Reaction R10404. No gene is listed for this step.
Step 3: S-Adenosyl-L-homocysteine <=> S-Ribosyl-L-homocysteine. S-Adenosyl-L-homocysteine + H2O <=> S-Ribosyl-L-homocysteine + Adenine (R00194, EC 3.2.2.9). Catalysed by adenosylhomocysteine nucleosidase: CGC49_03470.
Step 4: S-Ribosyl-L-homocysteine <=> L-Homocysteine. S-Ribosyl-L-homocysteine <=> (S)-4,5-Dihydroxypentane-2,3-dione + L-Homocysteine (R01291, EC 4.4.1.21). Catalysed by S-ribosylhomocysteine lyase: CGC49_06625.
Step 5: L-Homocysteine <=> L-Cystathionine. Reaction R10305. No gene is listed for this step.
Step 6: L-Cystathionine <=> L-Cysteine. Reaction R01001. No gene is listed for this step.

Glycogen biosynthesis, glucose-1P => glycogen/starch (module M00854, partly present):
Step 1: D-Glucose 1-phosphate <=> UDP-glucose. Reaction R00289. No gene is listed for this step.
Step 2: UDP-glucose <=> Amylose. UDP-glucose + Amylose <=> UDP + Amylose (R00292, EC 2.4.1.11). Catalysed by glycogen phosphorylase/synthase: CGC49_05395.
Step 3: From the substrate of step 1: D-Glucose 1-phosphate <=> ADP-glucose. Reaction R00948. No gene is listed for this step.
Step 4: ADP-glucose <=> Amylose. ADP-glucose + Amylose <=> ADP + Amylose (R02421, EC 2.4.1.21). Catalysed by starch synthase: CGC49_01830.
Step 5: Amylose <=> Starch (R02110, EC 2.4.1.18). Catalysed by 1,4-alpha-glucan branching enzyme: CGC49_05775.

Serine biosynthesis, glycerate-3P => serine (module M00020, partly present):
Step 1: 3-Phospho-D-glycerate <=> 3-Phosphonooxypyruvate. 3-Phospho-D-glycerate + NAD+ <=> 3-Phosphonooxypyruvate + NADH + H+ (R01513, EC 1.1.1.95). Catalysed by D-3-phosphoglycerate dehydrogenase / 2-oxoglutarate reductase: CGC49_09120, CGC49_10820.
Step 2: 3-Phosphonooxypyruvate <=> O-Phospho-L-serine. O-Phospho-L-serine + 2-Oxoglutarate <=> 3-Phosphonooxypyruvate + L-Glutamate (R04173, EC 2.6.1.52). Catalysed by phosphoserine aminotransferase: CGC49_02185.
Step 3: O-Phospho-L-serine <=> L-Serine. Reaction R00582. No gene is listed for this step.

Glycogen degradation, glycogen => glucose-6P (module M00855, partly present):
Step 1: Starch <=> D-Glucose 1-phosphate. Starch + Orthophosphate <=> Amylose + D-Glucose 1-phosphate (R02111, EC 2.4.1.1). Catalysed by glycogen phosphorylase/synthase: CGC49_05395.
Step 2: D-Glucose 1-phosphate <=> D-Glucose 6-phosphate (R08639, EC 5.4.2.2). Catalysed by phosphoglucomutase: CGC49_11045.

Guanine ribonucleotide degradation, GMP => Urate (module M00959, partly present):
Step 1: GMP <=> Guanosine. GMP + H2O <=> Guanosine + Orthophosphate (R01227, EC 3.1.3.5). Catalysed by 5'-nucleotidase: CGC49_01240; 5'/3'-nucleotidase: CGC49_10235.
Step 2: Guanosine <=> Guanine. Guanosine + Orthophosphate <=> Guanine + alpha-D-Ribose 1-phosphate (R02147, EC 2.4.2.1). Catalysed by purine-nucleoside phosphorylase: CGC49_10345.
Step 3: Guanine <=> Xanthine. Reaction R01676. No gene is listed for this step.
Step 4: Xanthine <=> Urate. Reaction R02103 or R02107. No gene is listed for this step.

Further reactions:
- (S)-3-Hydroxyhexadecanoyl-CoA <=> 3-Oxopalmitoyl-CoA. (S)-3-Hydroxyhexadecanoyl-CoA + NAD+ <=> 3-Oxopalmitoyl-CoA + NADH + H+ (R04737, EC 1.1.1.35). Catalysed by 3-hydroxyacyl-CoA dehydrogenase: CGC49_02025.
- 3-Oxopalmitoyl-CoA <=> Tetradecanoyl-CoA + Acetyl-CoA. Tetradecanoyl-CoA + Acetyl-CoA <=> CoA + 3-Oxopalmitoyl-CoA (R03991, EC 2.3.1.16). Catalysed by acetyl-CoA acyltransferase: CGC49_01220.
- (S)-3-Hydroxytetradecanoyl-CoA <=> 3-Oxotetradecanoyl-CoA. (S)-3-Hydroxytetradecanoyl-CoA + NAD+ <=> 3-Oxotetradecanoyl-CoA + NADH (R04739, EC 1.1.1.35). Catalysed by 3-hydroxyacyl-CoA dehydrogenase: CGC49_02025.
- 3-Oxotetradecanoyl-CoA <=> Lauroyl-CoA + Acetyl-CoA. Lauroyl-CoA + Acetyl-CoA <=> CoA + 3-Oxotetradecanoyl-CoA (R03858, EC 2.3.1.16). Catalysed by acetyl-CoA acyltransferase: CGC49_01220.
- (S)-3-Hydroxydodecanoyl-CoA <=> 3-Oxododecanoyl-CoA. (S)-3-Hydroxydodecanoyl-CoA + NAD+ <=> 3-Oxododecanoyl-CoA + NADH + H+ (R04741, EC 1.1.1.35). Catalysed by 3-hydroxyacyl-CoA dehydrogenase: CGC49_02025.
- 3-Oxododecanoyl-CoA <=> Decanoyl-CoA + Acetyl-CoA. Decanoyl-CoA + Acetyl-CoA <=> CoA + 3-Oxododecanoyl-CoA (R04742, EC 2.3.1.16). Catalysed by acetyl-CoA acyltransferase: CGC49_01220.
- (S)-Hydroxydecanoyl-CoA <=> 3-Oxodecanoyl-CoA. (S)-Hydroxydecanoyl-CoA + NAD+ <=> 3-Oxodecanoyl-CoA + NADH + H+ (R04743, EC 1.1.1.35). Catalysed by 3-hydroxyacyl-CoA dehydrogenase: CGC49_02025.
- 3-Oxodecanoyl-CoA <=> Octanoyl-CoA + Acetyl-CoA. Octanoyl-CoA + Acetyl-CoA <=> CoA + 3-Oxodecanoyl-CoA (R03778, EC 2.3.1.16). Catalysed by acetyl-CoA acyltransferase: CGC49_01220.
- (S)-3-Hydroxyoctanoyl-CoA <=> 3-Oxooctanoyl-CoA. (S)-3-Hydroxyoctanoyl-CoA + NAD+ <=> 3-Oxooctanoyl-CoA + NADH + H+ (R04745, EC 1.1.1.35). Catalysed by 3-hydroxyacyl-CoA dehydrogenase: CGC49_02025.
- 3-Oxooctanoyl-CoA <=> Hexanoyl-CoA + Acetyl-CoA. Hexanoyl-CoA + Acetyl-CoA <=> CoA + 3-Oxooctanoyl-CoA (R04747, EC 2.3.1.16). Catalysed by acetyl-CoA acyltransferase: CGC49_01220.
- (S)-Hydroxyhexanoyl-CoA <=> 3-Oxohexanoyl-CoA. (S)-Hydroxyhexanoyl-CoA + NAD+ <=> 3-Oxohexanoyl-CoA + NADH + H+ (R04748, EC 1.1.1.35). Catalysed by 3-hydroxyacyl-CoA dehydrogenase: CGC49_02025.
- 3-Oxohexanoyl-CoA <=> Butanoyl-CoA + Acetyl-CoA. Acetyl-CoA + Butanoyl-CoA <=> CoA + 3-Oxohexanoyl-CoA (R01177, EC 2.3.1.16). Catalysed by acetyl-CoA acyltransferase: CGC49_01220.
- (S)-3-Hydroxybutanoyl-CoA <=> Acetoacetyl-CoA. (S)-3-Hydroxybutanoyl-CoA + NAD+ <=> Acetoacetyl-CoA + NADH + H+ (R01975, EC 1.1.1.35). Catalysed by 3-hydroxyacyl-CoA dehydrogenase: CGC49_02025.
- Acetoacetyl-CoA <=> Acetyl-CoA. 2 Acetyl-CoA <=> CoA + Acetoacetyl-CoA (R00238, EC 2.3.1.16). Catalysed by acetyl-CoA acyltransferase: CGC49_01220.
- (R)-Methylmalonyl-CoA <=> Succinyl-CoA (R00833, EC 5.4.99.2). Catalysed by methylmalonyl-CoA mutase: CGC49_00545.
- 3-Oxo-OPC8-CoA <=> OPC6-CoA. OPC6-CoA + Acetyl-CoA <=> CoA + 3-Oxo-OPC8-CoA (R07891, EC 2.3.1.16). Catalysed by acetyl-CoA acyltransferase: CGC49_01220.
- 3-Oxo-OPC6-CoA <=> OPC4-CoA. OPC4-CoA + Acetyl-CoA <=> CoA + 3-Oxo-OPC6-CoA (R07895, EC 2.3.1.16). Catalysed by acetyl-CoA acyltransferase: CGC49_01220.
- 3-Oxo-OPC4-CoA <=> (+)-7-Isojasmonic acid CoA. (+)-7-Isojasmonic acid CoA + Acetyl-CoA <=> CoA + 3-Oxo-OPC4-CoA (R07899, EC 2.3.1.16). Catalysed by acetyl-CoA acyltransferase: CGC49_01220.
- 2-Oxoglutarate <=> L-Glutamate. L-Glutamate + NADP+ + H2O <=> 2-Oxoglutarate + Ammonia + NADPH + H+ (R00248, EC 1.4.1.3). Catalysed by glutamate dehydrogenase (NAD(P)+): CGC49_00050.
- D-Erythrose 4-phosphate + Glycerone phosphate <=> Sedoheptulose 1,7-bisphosphate. Sedoheptulose 1,7-bisphosphate <=> Glycerone phosphate + D-Erythrose 4-phosphate (R01829, EC 4.1.2.13). Catalysed by fructose-bisphosphate aldolase, class II: CGC49_00440.
- 5'-Methylthioadenosine <=> 5-Methylthio-D-ribose. 5'-Methylthioadenosine + H2O <=> Adenine + 5-Methylthio-D-ribose (R01401, EC 3.2.2.9). Catalysed by adenosylhomocysteine nucleosidase: CGC49_03470.
- (R)-Mevalonate <=> (R)-5-Phosphomevalonate. ATP + (R)-Mevalonate <=> ADP + (R)-5-Phosphomevalonate (R02245, EC 2.7.1.36). Catalysed by mevalonate kinase: CGC49_07635.
- Isopentenyl diphosphate <=> Dimethylallyl diphosphate (R01123, EC 5.3.3.2). Catalysed by isopentenyl-diphosphate Delta-isomerase: CGC49_03600.
- 5-Oxopentanoate <=> Glutarate. 5-Oxopentanoate + NAD+ + H2O <=> Glutarate + NADH + H+ (R02401, EC 1.2.1.20). Catalysed by succinate-semialdehyde dehydrogenase / glutarate-semialdehyde dehydrogenase: CGC49_02660.
- (S)-2-Hydroxyglutarate <=> 2-Oxoglutarate. (S)-2-Hydroxyglutarate + Quinone <=> 2-Oxoglutarate + Hydroquinone (R12217, EC 1.1.5.13). Catalysed by (S)-2-hydroxyglutarate dehydrogenase: CGC49_04850.
- alpha-D-Glucose 6-phosphate <=> beta-D-Glucose 6-phosphate (R02739, EC 5.3.1.9). Catalysed by glucose-6-phosphate isomerase: CGC49_04645.
- Uridine <=> alpha-D-Ribose 1-phosphate. Uridine + Orthophosphate <=> Uracil + alpha-D-Ribose 1-phosphate (R01876, EC 2.4.2.3). Catalysed by uridine phosphorylase: CGC49_03485.
- Thiamin monophosphate <=> Thiamin diphosphate. ATP + Thiamin monophosphate <=> ADP + Thiamin diphosphate (R00617, EC 2.7.4.16). Catalysed by thiamine-monophosphate kinase: thiL (CGC49_04520).
- 2-Methoxy-6-all-trans-polyprenyl-1,4-benzoquinol <=> 5-Methoxy-2-methyl-3-(all-trans-polyprenyl)benzene-1,4-diol. S-Adenosyl-L-methionine + 2-Methoxy-6-all-trans-polyprenyl-1,4-benzoquinol <=> S-Adenosyl-L-homocysteine + 5-Methoxy-2-methyl-3-(all-trans-polyprenyl)benzene-1,4-diol (R09737, EC 2.1.1.201). Catalysed by demethylmenaquinone methyltransferase / 2-methoxy-6-polyprenyl-1,4-benzoquinol methylase: CGC49_08310.
- UDP-glucose <=> UDP-glucuronate. UDP-glucose + H2O + 2 NAD+ <=> UDP-glucuronate + 2 NADH + 2 H+ (R00286, EC 1.1.1.22). Catalysed by UDPglucose 6-dehydrogenase: CGC49_04005.
- Phenylacetyl-CoA <=> 2-(1,2-Epoxy-1,2-dihydrophenyl)acetyl-CoA. Phenylacetyl-CoA + Oxygen + NADPH + H+ <=> 2-(1,2-Epoxy-1,2-dihydrophenyl)acetyl-CoA + H2O + NADP+ (R09838, EC 1.14.13.149). Catalysed by ring-1,2-phenylacetyl-CoA epoxidase subunit PaaE: CGC49_01775.
- 3-Oxoadipyl-CoA <=> Succinyl-CoA. Succinyl-CoA + Acetyl-CoA <=> CoA + 3-Oxoadipyl-CoA (R00829, EC 2.3.1.16). Catalysed by acetyl-CoA acyltransferase: CGC49_01220.
- Coproporphyrin III <=> Fe-coproporphyrin III. Fe-coproporphyrin III + 2 H+ <=> Coproporphyrin III + Fe2+ (R11329, EC 4.99.1.9). Catalysed by protoporphyrin/coproporphyrin ferrochelatase: CGC49_01745.
- Nicotinate D-ribonucleotide <=> Deamino-NAD+. ATP + Nicotinate D-ribonucleotide <=> Diphosphate + Deamino-NAD+ (R03005, EC 2.7.7.18). Catalysed by nicotinate-nucleotide adenylyltransferase: CGC49_11025.
- Deamino-NAD+ <=> NAD+. ATP + Deamino-NAD+ + Ammonia <=> AMP + Diphosphate + NAD+ (R00189, EC 6.3.1.5). Catalysed by NAD+ synthase: nadE (CGC49_06510).
- Glycine <=> Iminoglycine. Glycine + Oxygen <=> Iminoglycine + Hydrogen peroxide (R07463, EC 1.4.3.19). Catalysed by glycine oxidase: CGC49_05860.
- L-Leucine <=> 4-Methyl-2-oxopentanoate. L-Leucine + 2-Oxoglutarate <=> 4-Methyl-2-oxopentanoate + L-Glutamate (R01090, EC 2.6.1.42). Catalysed by branched-chain amino acid aminotransferase: CGC49_09910, CGC49_10450.
- 3-Methylcrotonyl-CoA <=> 3-Methylglutaconyl-CoA. ATP + 3-Methylcrotonyl-CoA + HCO3- <=> ADP + Orthophosphate + 3-Methylglutaconyl-CoA (R04138, EC 6.4.1.4). Catalysed by 3-methylcrotonyl-CoA carboxylase beta subunit: CGC49_05145.
- (S)-3-Hydroxy-3-methylglutaryl-CoA <=> Acetoacetate. (S)-3-Hydroxy-3-methylglutaryl-CoA <=> Acetyl-CoA + Acetoacetate (R01360, EC 4.1.3.4). Catalysed by hydroxymethylglutaryl-CoA lyase: CGC49_10530.
- D-Glyceraldehyde 3-phosphate + Pyruvate <=> 1-Deoxy-D-xylulose 5-phosphate. Pyruvate + D-Glyceraldehyde 3-phosphate <=> 1-Deoxy-D-xylulose 5-phosphate + CO2 (R05636, EC 2.2.1.7). Catalysed by 1-deoxy-D-xylulose-5-phosphate synthase: CGC49_09605.
- Coenzyme M 7-mercaptoheptanoylthreonine-phosphate heterodisulfide <=> Coenzyme B + Coenzyme M. Coenzyme M 7-mercaptoheptanoylthreonine-phosphate heterodisulfide + Dihydromethanophenazine <=> Coenzyme B + Coenzyme M + Methanophenazine (R04540, EC 1.8.98.1). Catalysed by heterodisulfide reductase subunit D: CGC49_10695.
- N-Acetyl-L-glutamate 5-semialdehyde <=> N-Acetylornithine. N-Acetylornithine + 2-Oxoglutarate <=> N-Acetyl-L-glutamate 5-semialdehyde + L-Glutamate (R02283, EC 2.6.1.11). Catalysed by acetylornithine/N-succinyldiaminopimelate aminotransferase: CGC49_08920.
- Anthraniloyl-CoA <=> 2-Methylquinolin-4-ol. Anthraniloyl-CoA + 2 Malonyl-CoA <=> 2-Methylquinolin-4-ol + 3 CO2 + 3 CoA (R12049, EC 2.3.1.-). Catalysed by acyl carrier protein: CGC49_07680.
- Indoleglycerol phosphate <=> Indole. Indoleglycerol phosphate <=> Indole + D-Glyceraldehyde 3-phosphate (R02340, EC 4.2.1.20). Catalysed by tryptophan synthase beta chain: trpB (CGC49_06735).
- Acetate <=> Acetyl-CoA. ATP + Acetate + CoA <=> AMP + Diphosphate + Acetyl-CoA (R00235, EC 6.2.1.1). Catalysed by acetyl-CoA synthetase: acs (CGC49_08835).
- 5,10-Methylenetetrahydrofolate <=> 5-Methyltetrahydrofolate. 5-Methyltetrahydrofolate + NAD+ <=> 5,10-Methylenetetrahydrofolate + NADH + H+ (R07168, EC 1.5.1.54). Catalysed by methylenetetrahydrofolate reductase (NADH): metF (CGC49_01900).
- 2-Oxo-3-hydroxy-4-phosphobutanoate <=> O-Phospho-4-hydroxy-L-threonine. O-Phospho-4-hydroxy-L-threonine + 2-Oxoglutarate <=> 2-Oxo-3-hydroxy-4-phosphobutanoate + L-Glutamate (R05085, EC 2.6.1.52). Catalysed by phosphoserine aminotransferase: CGC49_02185.
- 3-Amino-2-oxopropyl phosphate <=> Pyridoxine phosphate. 3-Amino-2-oxopropyl phosphate + 1-Deoxy-D-xylulose 5-phosphate <=> Pyridoxine phosphate + Orthophosphate + 2 H2O (R05838, EC 2.6.99.2). Catalysed by pyridoxine 5-phosphate synthase: CGC49_07550.
- Pyridoxine phosphate <=> Pyridoxal phosphate. Pyridoxine phosphate + Oxygen <=> Hydrogen peroxide + Pyridoxal phosphate (R00278, EC 1.4.3.5). Catalysed by pyridoxamine 5'-phosphate oxidase: pdxH (CGC49_02405).
- (R)-5-Diphosphomevalonate <=> Isopentenyl diphosphate. ATP + (R)-5-Diphosphomevalonate <=> ADP + Orthophosphate + Isopentenyl diphosphate + CO2 (R01121, EC 4.1.1.33). Catalysed by diphosphomevalonate decarboxylase: CGC49_07640.
- D-Glyceraldehyde 3-phosphate <=> 3-Phospho-D-glycerate. D-Glyceraldehyde 3-phosphate + NADP+ + H2O <=> 3-Phospho-D-glycerate + NADPH + H+ (R01058, EC 1.2.1.9). Catalysed by glyceraldehyde-3-phosphate dehydrogenase (NADP+): CGC49_06495.
- IMP <=> Inosine. IMP + H2O <=> Inosine + Orthophosphate (R01126, EC 3.1.3.5). Catalysed by 5'-nucleotidase: CGC49_01240; 5'/3'-nucleotidase: CGC49_10235.
